Glycerolipid metabolism in Limosilactobacillus mucosae LM1
Subsystem of Lactobacillus mucosae LM1 (Tjmoutinho/Lactobacillus), a genome-scale metabolic model of Limosilactobacillus mucosae LM1. It holds 4 reactions and 8 genes.
The model file names no subsystems; reactions are grouped by the subsystem or pathway that their identifiers have in BiGG, VMH, KEGG or MetaCyc, so a group may be only a fragment of its pathway.

- NAD + Glycerol <-> NADH + H+ + Glycerone in the cytosol. glycerol:NAD+ 2-oxidoreductase (EC 1.1.1.6), encoded by (1130798_._3_._peg_._430 or 1130798_._3_._peg_._742) or (1130798_._3_._peg_._430 or 1130798_._3_._peg_._742).
- ATP + Glycerol <-> ADP + H+ + Glycerol-3-phosphate in the cytosol. ATP:glycerol 3-phosphotransferase (EC 2.7.1.30), encoded by 1130798_._3_._peg_._4.
- NAD + Glycerol <-> NADH + H+ + D-Glyceraldehyde in the cytosol. Glycerol:NAD+ oxidoreductase (EC 1.1.1.-, 1.1.1.1, 1.1.1.21), encoded by 1130798_._3_._peg_._1346 or 1130798_._3_._peg_._1497 or 1130798_._3_._peg_._1552 or 1130798_._3_._peg_._1853.
- NAD + 1,3-Propanediol <-> NADH + H+ + 3-Hydroxypropanal in the cytosol. propane-1,3-diol:NAD+ 1-oxidoreductase (EC 1.1.1.202), encoded by 1130798_._3_._peg_._333 or 1130798_._3_._peg_._333.